Atrazine degradation in Agrobacterium vitis (strain S4 / ATCC BAA-846)
Subsystem of Path2Models BMID000000141684, a genome-scale metabolic model of Agrobacterium vitis (strain S4 / ATCC BAA-846). It holds 4 reactions and 11 genes.
The model assigns no subsystems; reactions are grouped by the KEGG pathway of their KEGG reaction, so a group may be only a fragment of its pathway. Arrows are two-way because the pipeline did not curate directions.

reaction | equation | compartment | EC | gene rule | PMID
Urea amidohydrolase | 2 H(+) + urea + H2O <=> CO(2) + 2 NH4(+) | intracellular | 3.5.1.5 | Avi_3477 or Avi_3482 or Avi_3485 or MetaCyc_GH2Y_2596_MONOMER or MetaCyc_GH2Y_2599_MONOMER or MetaCyc_GH2Y_2601_MONOMER | -
urea-1-carboxylate amidohydrolase | 3 H(+) + urea-1-carboxylate + H2O <=> 2 CO(2) + 2 NH4(+) | intracellular | 3.5.1.54 | Avi_5649 or MetaCyc_GH2Y_3850_MONOMER or MetaCyc_GH2Y_3851_MONOMER or MetaCyc_GH2Y_4027_MONOMER | -
biuret amidohydrolase | urea-1-carboxylate + NH4(+) <=> biuret + H2O | intracellular | 3.5.1.84 | MetaCyc_GH2Y_3850_MONOMER | -
Cyanuric acid amidohydrolase | H(+) + biuret + bicarbonate <=> cyanuric acid + 2 H2O | intracellular | 3.5.2.15 | Avi_5653 | -